One subsystem of Path2Models BMID000000140342, a genome-scale metabolic model of Corynebacterium resistens (strain DSM 45100 / JCM 12819 / GTC 2026): 2 reactions and 2 genes.
The model assigns no subsystems; reactions are grouped by the KEGG pathway of their KEGG reaction, so a group may be only a fragment of its pathway. Arrows are two-way because the pipeline did not curate directions.

reaction | equation | compartment | EC | gene rule | PMID
L-tyrosine:2-oxoglutarate aminotransferase | 2-oxoglutarate + L-tyrosine zwitterion <-> 3-(4-hydroxyphenyl)pyruvate + L-glutamate | intracellular | 2.6.1.1, 2.6.1.5, 2.6.1.57, 2.6.1.9 | CRES_0830 or CRES_2098 | -
L-Tyrosine:oxygen oxidoreductase (deaminating) | H(+) + H2O + dioxygen + L-tyrosine zwitterion <-> H(+) + NH4(+) + 3-(4-hydroxyphenyl)pyruvate + hydrogen peroxide | intracellular | 1.4.3.2 | CRES_0830 or CRES_2098 | -

Subsystem: Isoquinoline alkaloid biosynthesis